MLST in Nitrosococcus oceani ATCC 19707
Subsystem of Nitrosococcus oceani ATCC 19707 SEED model (ModelSEED/ProjectNotebooks), a genome-scale metabolic model of Nitrosococcus oceani ATCC 19707. It holds 3 reactions and 2 genes.

- ATP + dGMP <-> ADP + dGDP in the cytosol. ATP:(d)GMP phosphotransferase (EC 2.7.4.8), encoded by peg.528.
- ATP + GMP <-> ADP + GDP in the cytosol. ATP:(d)GMP phosphotransferase (EC 2.7.4.8), encoded by peg.528.
- Glyceraldehyde3-phosphate <-> Glycerone-phosphate in the cytosol. D-Glyceraldehyde-3-phosphate ketol-isomerase (EC 5.3.1.1), encoded by peg.2272.

Genes: peg.528, peg.2272